Serotonin and melatonin biosynthesis in Homo sapiens
Subsystem of model_modified (SysBioChalmers/EnzymeConstrained_humanModels), a genome-scale metabolic model of Homo sapiens. It holds 5 reactions and 12 genes.

1. HMR_4537, EC 1.14.16.4
   O2 + tetrahydrobiopterin + tryptophan → 4alpha-hydroxytetrahydrobiopterin + 5-hydroxy-L-tryptophan  (cytosol)
   Genes: TPH1

2. HMR_4559, EC 1.2.1.3
   5-hydroxyindoleacetaldehyde + H2O + NAD+ → 5-hydroxyindoleacetate + 2 H+ + NADH  (cytosol)
   Genes: ALDH3A2 or ALDH2 or ALDH1B1 or ALDH9A1 or ALDH7A1
   Evidence: PMID 8155713, 8605195

3. HMR_4560, EC 1.2.3.1
   5-hydroxyindoleacetaldehyde + H2O + O2 → 5-hydroxyindoleacetate + H+ + H2O2  (cytosol)
   Genes: AOX1
   Evidence: PMID 11569919, 16143537

4. HMR_4561, EC 1.1.1.1
   5-hydroxyindoleacetaldehyde + H+ + NADPH ⇌ 5-hydroxytryptophol + NADP+  (cytosol)
   Genes: ADHFE1 or ADH5
   Evidence: PMID 10336614

5. HMR_4563, EC 2.1.1.6
   5-hydroxytryptophol + SAM → 5-methoxytryptophol + H+ + SAH  (cytosol)
   Genes: COMT or LRRC51 or TOMT
   Evidence: PMID 7743212, 11821057